KBase model GCF_000196835.1: Reactions with no subsystem (part 2 of 3)
Organism: Amycolatopsis mediterranei U32
238 reactions and 445 genes.

78. 15-methyl-3-hydroxy-hexa-decanoyl-ACP hydro-lyase (rxn05406_c0), EC 4.2.1.0
   15-methyl-3-hydroxy-hexa-decanoyl-ACP => H2O + 15-methyl-trans-hexa-dec-2-enoyl-ACP  (cytosol)

79. 15-methyl-trans-hexa-dec-2-enoyl-ACP:NADP+ oxidoreductase (A-specific) (rxn05407_c0), EC 1.3.1.0
   NADPH + H+ + 15-methyl-trans-hexa-dec-2-enoyl-ACP => NADP + 15-methyl-hexa-decanoyl-ACP  (cytosol)
   Genes: AMED_9329 and AMED_3058

80. 15-methyl-trans-hexa-dec-2-enoyl-ACP:NAD+ oxidoreductase (A-specific) (rxn05444_c0), EC 1.3.1.0
   NADH + H+ + 15-methyl-trans-hexa-dec-2-enoyl-ACP => NAD + 15-methyl-hexa-decanoyl-ACP  (cytosol)
   Genes: AMED_4940

81. 13-methyl-trans-tetra-dec-2-enoyl-ACP:NADP+ oxidoreductase (A-specific) (rxn05403_c0), EC 1.3.1.0
   NADPH + H+ + 13-methyl-trans-tetra-dec-2-enoyl-ACP => NADP + 13-methyl-tetra-decanoyl-ACP  (cytosol)
   Genes: AMED_9329 and AMED_3058

82. 11-methyl-trans-dodec-2-enoyl-ACP:NADP+ oxidoreductase (A-specific) (rxn05399_c0), EC 1.3.1.0
   NADPH + H+ + 11-methyl-trans-dodec-2-enoyl-ACP => NADP + 11-methyl-dodecanoyl-ACP  (cytosol)
   Genes: AMED_9329 and AMED_3058

83. 9-methyl-trans-dec-2-enoyl-ACP:NADP+ oxidoreductase (A-specific) (rxn05395_c0), EC 1.3.1.0
   NADPH + H+ + 9-methyl-trans-dec-2-enoyl-ACP => NADP + 9-methyl-decanoyl-ACP  (cytosol)
   Genes: AMED_9329 and AMED_3058

84. 7-methyl-trans-oct-2-enoyl-ACP:NADP+ oxidoreductase (A-specific) (rxn05391_c0), EC 1.3.1.0
   NADPH + H+ + 7-methyl-trans-oct-2-enoyl-ACP => NADP + 7-methyl-octanoyl-ACP  (cytosol)
   Genes: AMED_9329 and AMED_3058

85. 5-methyl-trans-hex-2-enoyl-ACP:NAD+ oxidoreductase (A-specific) (rxn05439_c0), EC 1.3.1.0
   NADH + H+ + 5-methyl-trans-hex-2-enoyl-ACP => NAD + 5-methyl-hexanoyl-ACP  (cytosol)
   Genes: AMED_4940

86. 4-methyl-3-oxo-pentanoyl-ACP:NADP+ oxidoreductase (rxn05410_c0), EC 1.1.1.0
   NADPH + H+ + 4-methyl-3-oxo-pentanoyl-ACP <=> NADP + 4-methyl-3-hydroxy-pentanoyl-ACP  (cytosol)
   Genes: AMED_3818 and AMED_1330 and AMED_7144 and AMED_3486 and AMED_2425 and AMED_7857 and AMED_7337 and AMED_3859 and AMED_4042 and AMED_1827 and AMED_3658 and AMED_6969 and AMED_5703 and AMED_3383 and AMED_7163 and AMED_9233 and AMED_3143 and AMED_4888 and AMED_3815 and AMED_3861 and AMED_1436 and AMED_5609 and AMED_3126 and AMED_3471 and AMED_8888 and AMED_1438 and AMED_5618 and AMED_4121 and AMED_3705 and AMED_3006 and AMED_4261 and AMED_7214 and AMED_5426 and AMED_4609 and AMED_9261 and AMED_9133 and AMED_5374 and AMED_2025 and AMED_0073 and AMED_7663 and AMED_6702 and AMED_5430 and AMED_7462 and AMED_0785 and AMED_1948 and AMED_5114 and AMED_5338 and AMED_4017 and AMED_2312 and AMED_5883 and AMED_7683 and AMED_2945 and AMED_7124 and AMED_2359 and AMED_7177 and AMED_8228 and AMED_3496 and AMED_8113 and AMED_2111 and AMED_6798 and AMED_0211 and AMED_5445 and AMED_5089 and AMED_9069 and AMED_0957 and AMED_3304 and AMED_7138

87. 4-methyl-3-oxo-hexanoyl-ACP:NADP+ oxidoreductase (rxn05360_c0), EC 1.1.1.0
   NADPH + H+ + 4-methyl-3-oxo-hexanoyl-ACP <=> NADP + 4-methyl-3-hydroxy-hexanoyl-ACP  (cytosol)
   Genes: AMED_3818 and AMED_1330 and AMED_7144 and AMED_3486 and AMED_2425 and AMED_7857 and AMED_7337 and AMED_3859 and AMED_4042 and AMED_1827 and AMED_3658 and AMED_6969 and AMED_5703 and AMED_3383 and AMED_7163 and AMED_9233 and AMED_3143 and AMED_3815 and AMED_3861 and AMED_4888 and AMED_1436 and AMED_5609 and AMED_3126 and AMED_3471 and AMED_8888 and AMED_1438 and AMED_5618 and AMED_4121 and AMED_3705 and AMED_3006 and AMED_4261 and AMED_7214 and AMED_5426 and AMED_4609 and AMED_9261 and AMED_9133 and AMED_5374 and AMED_0073 and AMED_2025 and AMED_7663 and AMED_6702 and AMED_5430 and AMED_7462 and AMED_0785 and AMED_5114 and AMED_1948 and AMED_5338 and AMED_4017 and AMED_2312 and AMED_7683 and AMED_5883 and AMED_2945 and AMED_7124 and AMED_2359 and AMED_7177 and AMED_8228 and AMED_3496 and AMED_8113 and AMED_2111 and AMED_6798 and AMED_0211 and AMED_5445 and AMED_5089 and AMED_9069 and AMED_0957 and AMED_3304 and AMED_7138

88. 4-methyl-3-hydroxy-hexanoyl-ACP hydro-lyase (rxn05361_c0), EC 4.2.1.0
   4-methyl-3-hydroxy-hexanoyl-ACP => H2O + 4-methyl-trans-hex-2-enoyl-ACP  (cytosol)

89. 4-methyl-trans-hex-2-enoyl-ACP:NADP+ oxidoreductase (A-specific) (rxn05362_c0), EC 1.3.1.0
   NADPH + H+ + 4-methyl-trans-hex-2-enoyl-ACP => NADP + 4-methyl-hexanoyl-ACP  (cytosol)
   Genes: AMED_9329 and AMED_3058

90. 4-methyl-hexanoyl-ACP:malonyl-[acyl-carrier-protein] C-acyltransferase (decarboxylating) (rxn05363_c0), EC 2.3.1.0
   Malonyl-acyl-carrierprotein- + 4-methyl-hexanoyl-ACP => CO2 + ACP + 6-methyl-3-oxo-octanoyl-ACP  (cytosol)
   Genes: AMED_4009 and AMED_4044 and AMED_0266 and AMED_2905 and AMED_4043 and AMED_3498 and AMED_7089 and AMED_2101 and AMED_4022 and AMED_4008 and AMED_2099

91. 6-methyl-3-oxo-octanoyl-ACP:NADP+ oxidoreductase (rxn05364_c0), EC 1.1.1.0
   NADPH + H+ + 6-methyl-3-oxo-octanoyl-ACP <=> NADP + 6-methyl-3-hydroxy-octanoyl-ACP  (cytosol)
   Genes: AMED_3818 and AMED_7144 and AMED_1330 and AMED_3486 and AMED_2425 and AMED_7337 and AMED_7857 and AMED_3859 and AMED_1827 and AMED_4042 and AMED_3658 and AMED_6969 and AMED_3383 and AMED_5703 and AMED_7163 and AMED_9233 and AMED_3815 and AMED_4888 and AMED_3861 and AMED_3143 and AMED_1436 and AMED_5609 and AMED_3126 and AMED_3471 and AMED_8888 and AMED_1438 and AMED_5618 and AMED_4121 and AMED_3705 and AMED_3006 and AMED_4261 and AMED_7214 and AMED_5426 and AMED_4609 and AMED_9261 and AMED_9133 and AMED_2025 and AMED_0073 and AMED_5374 and AMED_7663 and AMED_6702 and AMED_5430 and AMED_7462 and AMED_0785 and AMED_1948 and AMED_5114 and AMED_4017 and AMED_5338 and AMED_2312 and AMED_5883 and AMED_7683 and AMED_2945 and AMED_2359 and AMED_7124 and AMED_7177 and AMED_3496 and AMED_8228 and AMED_8113 and AMED_2111 and AMED_6798 and AMED_0211 and AMED_5445 and AMED_5089 and AMED_9069 and AMED_0957 and AMED_3304 and AMED_7138

92. 6-methyl-3-hydroxy-octanoyl-ACP hydro-lyase (rxn05365_c0), EC 4.2.1.0
   6-methyl-3-hydroxy-octanoyl-ACP => H2O + 6-methyl-trans-oct-2-enoyl-ACP  (cytosol)

93. 6-methyl-trans-oct-2-enoyl-ACP:NAD+ oxidoreductase (A-specific) (rxn05434_c0), EC 1.3.1.0
   NADH + H+ + 6-methyl-trans-oct-2-enoyl-ACP => NAD + 6-methyl-octanoyl-ACP  (cytosol)
   Genes: AMED_4940

94. 6-methyl-octanoyl-ACP:malonyl-[acyl-carrier-protein] C-acyltransferase (decarboxylating) (rxn05367_c0), EC 2.3.1.0
   Malonyl-acyl-carrierprotein- + 6-methyl-octanoyl-ACP => CO2 + ACP + 8-methyl-3-oxo-decanoyl-ACP  (cytosol)
   Genes: AMED_4009 and AMED_4044 and AMED_0266 and AMED_2905 and AMED_4043 and AMED_3498 and AMED_2101 and AMED_4022 and AMED_7089 and AMED_4008 and AMED_2099

95. 8-methyl-3-oxo-decanoyl-ACP:NADP+ oxidoreductase (rxn05368_c0), EC 1.1.1.0
   NADPH + H+ + 8-methyl-3-oxo-decanoyl-ACP <=> NADP + 8-methyl-3-hydroxy-decanoyl-ACP  (cytosol)
   Genes: AMED_7144 and AMED_3818 and AMED_1330 and AMED_3486 and AMED_2425 and AMED_7337 and AMED_7857 and AMED_3859 and AMED_1827 and AMED_4042 and AMED_3658 and AMED_6969 and AMED_3383 and AMED_5703 and AMED_7163 and AMED_9233 and AMED_3815 and AMED_4888 and AMED_3861 and AMED_3143 and AMED_1436 and AMED_5609 and AMED_3126 and AMED_3471 and AMED_8888 and AMED_1438 and AMED_5618 and AMED_4121 and AMED_3705 and AMED_3006 and AMED_4261 and AMED_7214 and AMED_5426 and AMED_4609 and AMED_9261 and AMED_9133 and AMED_0073 and AMED_2025 and AMED_5374 and AMED_7663 and AMED_6702 and AMED_5430 and AMED_7462 and AMED_0785 and AMED_5114 and AMED_1948 and AMED_4017 and AMED_5338 and AMED_2312 and AMED_5883 and AMED_7683 and AMED_2945 and AMED_2359 and AMED_7124 and AMED_7177 and AMED_3496 and AMED_8228 and AMED_8113 and AMED_2111 and AMED_6798 and AMED_0211 and AMED_5445 and AMED_5089 and AMED_9069 and AMED_0957 and AMED_3304 and AMED_7138

96. 8-methyl-3-hydroxy-decanoyl-ACP hydro-lyase (rxn05369_c0), EC 4.2.1.0
   8-methyl-3-hydroxy-decanoyl-ACP => H2O + 8-methyl-trans-dec-2-enoyl-ACP  (cytosol)

97. 8-methyl-trans-dec-2-enoyl-ACP:NAD+ oxidoreductase (A-specific) (rxn05435_c0), EC 1.3.1.0
   NADH + H+ + 8-methyl-trans-dec-2-enoyl-ACP => NAD + 8-methyl-decanoyl-ACP  (cytosol)
   Genes: AMED_4940

98. 8-methyl-decanoyl-ACP:malonyl-[acyl-carrier-protein] C-acyltransferase (decarboxylating) (rxn05371_c0), EC 2.3.1.0
   Malonyl-acyl-carrierprotein- + 8-methyl-decanoyl-ACP => CO2 + ACP + 10-methyl-3-oxo-dodecanoyl-ACP  (cytosol)
   Genes: AMED_4009 and AMED_4044 and AMED_0266 and AMED_2905 and AMED_3498 and AMED_4043 and AMED_7089 and AMED_4022 and AMED_2101 and AMED_4008 and AMED_2099

99. 10-methyl-3-oxo-dodecanoyl-ACP:NADP+ oxidoreductase (rxn05372_c0), EC 1.1.1.0
   NADPH + H+ + 10-methyl-3-oxo-dodecanoyl-ACP <=> NADP + 10-methyl-3-hydroxy-dodecanoyl-ACP  (cytosol)
   Genes: AMED_7144 and AMED_3818 and AMED_3304 and AMED_1330 and AMED_3486 and AMED_2425 and AMED_7337 and AMED_7857 and AMED_3859 and AMED_1827 and AMED_4042 and AMED_3658 and AMED_6969 and AMED_3383 and AMED_5703 and AMED_7163 and AMED_9233 and AMED_3815 and AMED_4888 and AMED_3861 and AMED_3143 and AMED_1436 and AMED_5609 and AMED_3126 and AMED_3471 and AMED_8888 and AMED_1438 and AMED_5618 and AMED_4121 and AMED_3705 and AMED_3006 and AMED_4261 and AMED_7214 and AMED_5426 and AMED_4609 and AMED_9261 and AMED_9133 and AMED_2025 and AMED_0073 and AMED_5374 and AMED_6702 and AMED_7663 and AMED_5430 and AMED_7462 and AMED_0785 and AMED_1948 and AMED_5114 and AMED_4017 and AMED_5338 and AMED_2312 and AMED_7683 and AMED_5883 and AMED_2945 and AMED_7124 and AMED_7177 and AMED_3496 and AMED_8228 and AMED_8113 and AMED_2111 and AMED_6798 and AMED_0211 and AMED_5445 and AMED_5089 and AMED_9069 and AMED_0957 and AMED_2359 and AMED_7138

100. 10-methyl-3-hydroxy-dodecanoyl-ACP hydro-lyase (rxn05373_c0), EC 4.2.1.0
   10-methyl-3-hydroxy-dodecanoyl-ACP => H2O + 10-methyl-trans-dodec-2-enoyl-ACP  (cytosol)

101. 10-methyl-trans-dodec-2-enoyl-ACP:NADP+ oxidoreductase (A-specific) (rxn05374_c0), EC 1.3.1.0
   NADPH + H+ + 10-methyl-trans-dodec-2-enoyl-ACP => NADP + 10-methyl-dodecanoyl-ACP  (cytosol)
   Genes: AMED_9329 and AMED_3058

102. 10-methyl-dodecanoyl-ACP:malonyl-[acyl-carrier-protein] C-acyltransferase (decarboxylating) (rxn05375_c0), EC 2.3.1.0
   Malonyl-acyl-carrierprotein- + 10-methyl-dodecanoyl-ACP => CO2 + ACP + 12-methyl-3-oxo-tetra-decanoyl-ACP  (cytosol)
   Genes: AMED_4009 and AMED_4044 and AMED_0266 and AMED_2905 and AMED_3498 and AMED_4043 and AMED_7089 and AMED_4022 and AMED_2101 and AMED_4008 and AMED_2099

103. 12-methyl-3-oxo-tetra-decanoyl-ACP:NADP+ oxidoreductase (rxn05376_c0), EC 1.1.1.0
   NADPH + H+ + 12-methyl-3-oxo-tetra-decanoyl-ACP <=> NADP + 12-methyl-3-hydroxy-tetra-decanoyl-ACP  (cytosol)
   Genes: AMED_3818 and AMED_1330 and AMED_7144 and AMED_3486 and AMED_2425 and AMED_7857 and AMED_7337 and AMED_3859 and AMED_4042 and AMED_1827 and AMED_3658 and AMED_6969 and AMED_5703 and AMED_3383 and AMED_7163 and AMED_9233 and AMED_3143 and AMED_3815 and AMED_3861 and AMED_4888 and AMED_1436 and AMED_5609 and AMED_3126 and AMED_3471 and AMED_8888 and AMED_1438 and AMED_5618 and AMED_4121 and AMED_3705 and AMED_3006 and AMED_4261 and AMED_7214 and AMED_5426 and AMED_4609 and AMED_9261 and AMED_9133 and AMED_5374 and AMED_0073 and AMED_2025 and AMED_6702 and AMED_7663 and AMED_5430 and AMED_7462 and AMED_0785 and AMED_5114 and AMED_1948 and AMED_5338 and AMED_4017 and AMED_2312 and AMED_5883 and AMED_7683 and AMED_2945 and AMED_7124 and AMED_2359 and AMED_7177 and AMED_8228 and AMED_3496 and AMED_8113 and AMED_2111 and AMED_6798 and AMED_0211 and AMED_5445 and AMED_5089 and AMED_9069 and AMED_0957 and AMED_3304 and AMED_7138

104. 12-methyl-3-hydroxy-tetra-decanoyl-ACP hydro-lyase (rxn05377_c0), EC 4.2.1.0
   12-methyl-3-hydroxy-tetra-decanoyl-ACP => H2O + 12-methyl-trans-tetra-dec-2-enoyl-ACP  (cytosol)

105. 12-methyl-trans-tetra-dec-2-enoyl-ACP:NAD+ oxidoreductase (A-specific) (rxn05437_c0), EC 1.3.1.0
   NADH + H+ + 12-methyl-trans-tetra-dec-2-enoyl-ACP => NAD + 12-methyl-tetra-decanoyl-ACP  (cytosol)
   Genes: AMED_4940

106. 12-methyl-tetra-decanoyl-ACP:malonyl-[acyl-carrier-protein] C-acyltransferase (decarboxylating) (rxn05379_c0), EC 2.3.1.0
   Malonyl-acyl-carrierprotein- + 12-methyl-tetra-decanoyl-ACP => CO2 + ACP + 14-methyl-3-oxo-hexa-decanoyl-ACP  (cytosol)
   Genes: AMED_4009 and AMED_4044 and AMED_0266 and AMED_2905 and AMED_3498 and AMED_4043 and AMED_7089 and AMED_4022 and AMED_2101 and AMED_4008 and AMED_2099

107. 14-methyl-3-oxo-hexa-decanoyl-ACP:NADP+ oxidoreductase (rxn05380_c0), EC 1.1.1.0
   NADPH + H+ + 14-methyl-3-oxo-hexa-decanoyl-ACP <=> NADP + 14-methyl-3-hydroxy-hexa-decanoyl-ACP  (cytosol)
   Genes: AMED_7144 and AMED_3304 and AMED_3818 and AMED_1330 and AMED_3486 and AMED_2425 and AMED_7337 and AMED_7857 and AMED_3859 and AMED_1827 and AMED_4042 and AMED_3658 and AMED_6969 and AMED_3383 and AMED_5703 and AMED_7163 and AMED_9233 and AMED_3815 and AMED_4888 and AMED_3861 and AMED_3143 and AMED_1436 and AMED_5609 and AMED_3126 and AMED_3471 and AMED_8888 and AMED_1438 and AMED_5618 and AMED_4121 and AMED_3705 and AMED_3006 and AMED_4261 and AMED_7214 and AMED_5426 and AMED_4609 and AMED_9261 and AMED_9133 and AMED_2025 and AMED_0073 and AMED_5374 and AMED_7663 and AMED_6702 and AMED_5430 and AMED_7462 and AMED_0785 and AMED_1948 and AMED_5114 and AMED_4017 and AMED_5338 and AMED_2312 and AMED_5883 and AMED_7683 and AMED_2945 and AMED_7124 and AMED_7177 and AMED_3496 and AMED_8228 and AMED_8113 and AMED_2111 and AMED_6798 and AMED_0211 and AMED_5445 and AMED_5089 and AMED_9069 and AMED_0957 and AMED_2359 and AMED_7138

108. 14-methyl-3-hydroxy-hexa-decanoyl-ACP hydro-lyase (rxn05381_c0), EC 4.2.1.0
   14-methyl-3-hydroxy-hexa-decanoyl-ACP => H2O + 14-methyl-trans-hexa-dec-2-enoyl-ACP  (cytosol)

109. 14-methyl-trans-hexa-dec-2-enoyl-ACP:NADP+ oxidoreductase (A-specific) (rxn05382_c0), EC 1.3.1.0
   NADPH + H+ + 14-methyl-trans-hexa-dec-2-enoyl-ACP => NADP + 14-methyl-hexa-decanoyl-ACP  (cytosol)
   Genes: AMED_9329 and AMED_3058

110. 14-methyl-trans-hexa-dec-2-enoyl-ACP:NAD+ oxidoreductase (A-specific) (rxn05438_c0), EC 1.3.1.0
   NADH + H+ + 14-methyl-trans-hexa-dec-2-enoyl-ACP => NAD + 14-methyl-hexa-decanoyl-ACP  (cytosol)
   Genes: AMED_4940

111. 12-methyl-trans-tetra-dec-2-enoyl-ACP:NADP+ oxidoreductase (A-specific) (rxn05378_c0), EC 1.3.1.0
   NADPH + H+ + 12-methyl-trans-tetra-dec-2-enoyl-ACP => NADP + 12-methyl-tetra-decanoyl-ACP  (cytosol)
   Genes: AMED_9329 and AMED_3058

112. 10-methyl-trans-dodec-2-enoyl-ACP:NAD+ oxidoreductase (A-specific) (rxn05436_c0), EC 1.3.1.0
   NADH + H+ + 10-methyl-trans-dodec-2-enoyl-ACP => NAD + 10-methyl-dodecanoyl-ACP  (cytosol)
   Genes: AMED_4940

113. 8-methyl-trans-dec-2-enoyl-ACP:NADP+ oxidoreductase (A-specific) (rxn05370_c0), EC 1.3.1.0
   NADPH + H+ + 8-methyl-trans-dec-2-enoyl-ACP => NADP + 8-methyl-decanoyl-ACP  (cytosol)
   Genes: AMED_9329 and AMED_3058

114. 6-methyl-trans-oct-2-enoyl-ACP:NADP+ oxidoreductase (A-specific) (rxn05366_c0), EC 1.3.1.0
   NADPH + H+ + 6-methyl-trans-oct-2-enoyl-ACP => NADP + 6-methyl-octanoyl-ACP  (cytosol)
   Genes: AMED_9329 and AMED_3058

115. 4-methyl-trans-hex-2-enoyl-ACP:NAD+ oxidoreductase (A-specific) (rxn05433_c0), EC 1.3.1.0
   NADH + H+ + 4-methyl-trans-hex-2-enoyl-ACP => NAD + 4-methyl-hexanoyl-ACP  (cytosol)
   Genes: AMED_4940

116. anteisoheptadecanoyl-lipoteichoic acid synthesis (n=24), linked, N-acetylglucosamine substituted (rxn10311_c0), EC 2.7.8.-
   24 UDP-N-acetylglucosamine + Anteisoheptadecanoyllipoteichoic acid (n=24), linked, unsubstituted <=> 24 UDP + Anteisoheptadecanoyllipoteichoic acid (n=24), linked, N-acetyl-D-glucosamine  (cytosol)
   Genes: AMED_7783

117. citrate hydroxymutase (rxn00973_c0), EC 4.2.1.3
   Citrate <=> Isocitrate  (cytosol)
   Genes: AMED_4955

118. (S,S)-Butane-2,3-diol:NAD+ oxidoreductase (rxn02632_c0)
   NAD + (S,S)-2,3-Butanediol <=> NADH + H+ + (S)-Acetoin  (cytosol)
   Genes: AMED_7121

119. DNA replication (rxn13783_c0)
   => DNA replication  (cytosol)
   Genes: AMED_1298 and AMED_3171 and AMED_1903 and AMED_1359 and AMED_6159 and AMED_1190 and AMED_0007 and AMED_0001 and AMED_6686 and AMED_2759 and AMED_0012 and AMED_0353 and AMED_4489 and AMED_8787 and AMED_8783 and AMED_1669 and AMED_7446 and AMED_6007 and AMED_6587 and AMED_2153 and AMED_0002 and AMED_1297 and AMED_8918 and AMED_4612 and AMED_9297 and AMED_8794 and AMED_0006 and AMED_6008 and AMED_0798 and AMED_6150 and AMED_0815 and AMED_0360 and AMED_8835 and AMED_3023

120. rxn12008 (rxn12008_c0), EC 2.5.1.-
   Isopentenyldiphosphate + all-trans-Heptaprenyl diphosphate => PPi + H+ + Farnesylfarnesylgeraniol  (cytosol)
   Genes: AMED_2324 and AMED_0537

121. aminopeptidase (rxn12637_c0), EC 3.4.13.18
   H2O + gly-asp-L <=> Glycine + L-Aspartate  (cytosol)
   Genes: (AMED_0701 and AMED_7916 and AMED_1074 and AMED_2046) or (AMED_1062 and AMED_2175) or AMED_2740 or AMED_6815

122. Gly-Phe aminopeptidase (rxn12846_c0), EC 3.4.11.2
   H2O + Gly-Phe <=> Glycine + L-Phenylalanine  (cytosol)
   Genes: (AMED_0701 and AMED_7916 and AMED_1074 and AMED_2046) or (AMED_2175 and AMED_1062) or AMED_2740 or AMED_6815

123. aminopeptidase (rxn12641_c0), EC 3.4.13.18
   H2O + L-alanylglycine <=> Glycine + L-Alanine  (cytosol)
   Genes: (AMED_0701 and AMED_7916 and AMED_1074 and AMED_2046) or (AMED_2175 and AMED_1062) or AMED_2740 or AMED_6815

124. Gly-Try aminopeptidase (rxn12847_c0), EC 3.4.11.2
   H2O + Gly-Tyr <=> Glycine + L-Tyrosine  (cytosol)
   Genes: (AMED_0701 and AMED_7916 and AMED_1074 and AMED_2046) or (AMED_2175 and AMED_1062) or AMED_2740 or AMED_6815

125. aminopeptidase (rxn12646_c0), EC 3.4.13.18
   H2O + Gly-Gln <=> Glycine + L-Glutamine  (cytosol)
   Genes: (AMED_0701 and AMED_7916 and AMED_1074 and AMED_2046) or (AMED_2175 and AMED_1062) or AMED_2740 or AMED_6815

126. Gly-Cys aminopeptidase (rxn12844_c0), EC 3.4.11.2
   H2O + Gly-Cys <=> Glycine + L-Cysteine  (cytosol)
   Genes: (AMED_0701 and AMED_7916 and AMED_1074 and AMED_2046) or (AMED_1062 and AMED_2175) or AMED_2740 or AMED_6815

127. methionyl aminopeptidase (rxn12634_c0)
   H2O + gly-glu-L <=> L-Glutamate + Glycine  (cytosol)
   Genes: (AMED_0701 and AMED_7916 and AMED_1074 and AMED_2046) or (AMED_2175 and AMED_1062) or AMED_2740 or AMED_6815

128. 10-Formyltetrahydrofolate:L-glutamate ligase (ADP-forming) (rxn01210_c0), EC 6.3.2.12, 6.3.2.17
   ATP + L-Glutamate + 10-Formyltetrahydrofolate => ADP + Phosphate + H+ + 10-Formyl-THF-L-glutamate  (cytosol)
   Genes: AMED_6718

129. methionyl aminopeptidase (rxn12640_c0)
   H2O + ala-L-glu-L <=> L-Glutamate + L-Alanine  (cytosol)
   Genes: (AMED_0701 and AMED_7916 and AMED_1074 and AMED_2046) or (AMED_1062 and AMED_2175) or AMED_2740 or AMED_6815

130. 4-Hydroxy-L-glutamate:2-oxoglutarate aminotransferase (rxn02339_c0), EC 2.6.1.23
   2-Oxoglutarate + 4-Hydroxy-L-glutamate <=> L-Glutamate + 4-Hydroxy-2-oxoglutarate  (cytosol)
   Genes: AMED_7011 and AMED_0417 and AMED_1824 and AMED_4173 and AMED_9153 and AMED_7541 and AMED_2403 and AMED_0419 and AMED_2032 and AMED_1581 and AMED_8341

131. gamma-glutamyltranspeptidase family protein (rxn02792_c0), EC 2.3.2.2
   L-Glutamate + H+ + L-3-Cyanoalanine => H2O + CO2 + gamma-Glutamyl-3-aminopropiononitrile  (cytosol)
   Genes: AMED_2763 and AMED_5529 and AMED_0106

132. methionyl aminopeptidase (rxn12644_c0)
   H2O + ala-L-Thr-L <=> L-Alanine + L-Threonine  (cytosol)
   Genes: (AMED_0701 and AMED_7916 and AMED_1074 and AMED_2046) or (AMED_1062 and AMED_2175) or AMED_2740 or AMED_6815

133. aminopeptidase (rxn12639_c0), EC 3.4.13.18
   H2O + Ala-Gln <=> L-Alanine + L-Glutamine  (cytosol)
   Genes: (AMED_0701 and AMED_7916 and AMED_1074 and AMED_2046) or (AMED_1062 and AMED_2175) or AMED_2740 or AMED_6815

134. aminopeptidase (rxn12633_c0), EC 3.4.13.18
   H2O + ala-L-asp-L <=> L-Alanine + L-Aspartate  (cytosol)
   Genes: (AMED_0701 and AMED_7916 and AMED_1074 and AMED_2046) or (AMED_1062 and AMED_2175) or AMED_2740 or AMED_6815

135. aminopeptidase (rxn12642_c0), EC 3.4.13.18
   H2O + Ala-His <=> L-Alanine + L-Histidine  (cytosol)
   Genes: (AMED_0701 and AMED_7916 and AMED_1074 and AMED_2046) or (AMED_1062 and AMED_2175) or AMED_2740 or AMED_6815

136. methionyl aminopeptidase (rxn12636_c0)
   H2O + H+ + met-L-ala-L <=> L-Alanine + L-Methionine  (cytosol)
   Genes: (AMED_0701 and AMED_7916 and AMED_1074 and AMED_2046) or (AMED_2175 and AMED_1062) or AMED_2740 or AMED_6815

137. aminopeptidase (rxn12635_c0), EC 3.4.13.18
   H2O + Gly-Met <=> Glycine + L-Methionine  (cytosol)
   Genes: (AMED_0701 and AMED_7916 and AMED_1074 and AMED_2046) or (AMED_1062 and AMED_2175) or AMED_2740 or AMED_6815

138. Gly-Leu aminopeptidase (rxn12845_c0), EC 3.4.11.2
   H2O + Gly-Leu <=> Glycine + L-Leucine  (cytosol)
   Genes: (AMED_0701 and AMED_7916 and AMED_1074 and AMED_2046) or (AMED_2175 and AMED_1062) or AMED_2740 or AMED_6815

139. methionyl aminopeptidase (rxn12645_c0)
   H2O + gly-asn-L <=> Glycine + L-Asparagine  (cytosol)
   Genes: (AMED_0701 and AMED_7916 and AMED_1074 and AMED_2046) or (AMED_1062 and AMED_2175) or AMED_2740 or AMED_6815

140. isopentadecanoyl-lipoteichoic acid synthesis (n=24), linked, glucose substituted (rxn10304_c0), EC 2.4.1.52
   24 UDP-glucose + Isopentadecanoyllipoteichoic acid (n=24), linked, unsubstituted <=> 24 UDP + Isopentadecanoyllipoteichoic acid (n=24), linked, glucose substituted  (cytosol)
   Genes: AMED_2210

141. 14-methyl-trans-pentadec-2-enoyl-ACP:NADP+ oxidoreductase (A-specific) (rxn05432_c0), EC 1.3.1.0
   NADPH + H+ + 14-methyl-trans-pentadec-2-enoyl-ACP => NADP + 14-methyl-pentadecanoyl-ACP  (cytosol)
   Genes: AMED_9329 and AMED_3058

142. 10-methyl-trans-undec-2-enoyl-ACP:NADP+ oxidoreductase (A-specific) (rxn05424_c0), EC 1.3.1.0
   NADPH + H+ + 10-methyl-trans-undec-2-enoyl-ACP => NADP + 10-methyl-undecanoyl-ACP  (cytosol)
   Genes: AMED_9329 and AMED_3058

143. 10-methyl-undecanoyl-ACP:malonyl-[acyl-carrier-protein] C-acyltransferase (decarboxylating) (rxn05425_c0), EC 2.3.1.0
   Malonyl-acyl-carrierprotein- + 10-methyl-undecanoyl-ACP => CO2 + ACP + 12-methyl-3-oxo-tridecanoyl-ACP  (cytosol)
   Genes: AMED_4009 and AMED_4044 and AMED_0266 and AMED_2905 and AMED_3498 and AMED_4043 and AMED_2101 and AMED_4022 and AMED_7089 and AMED_4008 and AMED_2099

144. 12-methyl-3-oxo-tridecanoyl-ACP:NADP+ oxidoreductase (rxn05426_c0), EC 1.1.1.0
   NADPH + H+ + 12-methyl-3-oxo-tridecanoyl-ACP <=> NADP + 12-methyl-3-hydroxy-tridecanoyl-ACP  (cytosol)
   Genes: AMED_3818 and AMED_7144 and AMED_3304 and AMED_1330 and AMED_3486 and AMED_2425 and AMED_7337 and AMED_7857 and AMED_3859 and AMED_1827 and AMED_4042 and AMED_3658 and AMED_6969 and AMED_3383 and AMED_5703 and AMED_7163 and AMED_9233 and AMED_3815 and AMED_4888 and AMED_3861 and AMED_3143 and AMED_1436 and AMED_5609 and AMED_3126 and AMED_3471 and AMED_8888 and AMED_1438 and AMED_5618 and AMED_4121 and AMED_3705 and AMED_3006 and AMED_4261 and AMED_7214 and AMED_5426 and AMED_4609 and AMED_9261 and AMED_9133 and AMED_0073 and AMED_2025 and AMED_5374 and AMED_6702 and AMED_7663 and AMED_5430 and AMED_7462 and AMED_0785 and AMED_5114 and AMED_1948 and AMED_4017 and AMED_5338 and AMED_2312 and AMED_7683 and AMED_5883 and AMED_2945 and AMED_7124 and AMED_7177 and AMED_3496 and AMED_8228 and AMED_8113 and AMED_2111 and AMED_6798 and AMED_0211 and AMED_5445 and AMED_5089 and AMED_9069 and AMED_0957 and AMED_2359 and AMED_7138

145. NAD kinase (dTTP) (rxn10060_c0), EC 2.7.1.23
   NAD + TTP <=> NADP + H+ + dTDP  (cytosol)
   Genes: AMED_6027 and AMED_4491

146. palmitoyl-lipoteichoic acid synthesis (n=24), linked, N-acetylglucosamine substituted (rxn10307_c0), EC 2.7.8.-
   24 UDP-N-acetylglucosamine + Palmitoyllipoteichoic acid (n=24), linked, unsubstituted <=> 24 UDP + Palmitoyllipoteichoic acid (n=24), linked, N-acetyl-D-glucosamine  (cytosol)
   Genes: AMED_7783

147. methionyl aminopeptidase (rxn12638_c0)
   H2O + gly-pro-L => Glycine + L-Proline  (cytosol)
   Genes: (AMED_0701 and AMED_7916 and AMED_1074 and AMED_2046) or (AMED_1062 and AMED_2175) or AMED_2740 or AMED_6815

148. (S)-2-methylbutanoyl-CoA:oxygen 2,3-oxidoreductase (rxn02268_c0), EC 1.3.99.2
   O2 + 2 2-Methylbutyryl-CoA => 2 H2O + 2 Tiglyl-CoA  (cytosol)
   Genes: (AMED_2143 and AMED_8429 and AMED_5743 and AMED_2509 and AMED_3140 and AMED_0997 and AMED_3138) or (AMED_2478 and AMED_4757 and AMED_3848 and AMED_2889 and AMED_7158 and AMED_8402 and AMED_7166 and AMED_3832 and AMED_3864 and AMED_4100 and AMED_7193 and AMED_3842 and AMED_3876 and AMED_3827 and AMED_3388 and AMED_3389 and AMED_7171 and AMED_7227 and AMED_5310 and AMED_7903 and AMED_3865 and AMED_3387 and AMED_7120 and AMED_3322 and AMED_2922 and AMED_3875)

149. FACOAL150(anteiso) (rxn05248_c0), EC 6.2.1.3
   ATP + CoA + fa4 => PPi + AMP + fa4coa  (cytosol)
   Genes: AMED_0730 and AMED_3946 and AMED_4753 and AMED_5394 and AMED_4800 and AMED_1494 and AMED_2445 and AMED_3494 and AMED_3881 and AMED_7235 and AMED_3866 and AMED_6968 and AMED_6237 and AMED_3099 and AMED_0996 and AMED_6242 and AMED_6241 and AMED_0212 and AMED_5034 and AMED_4804 and AMED_3962 and AMED_0476 and AMED_4065 and AMED_3385 and AMED_4179 and AMED_8399 and AMED_6234 and AMED_7682 and AMED_4770 and AMED_8609 and AMED_4794 and AMED_1463 and AMED_3132 and AMED_3133 and AMED_3828 and AMED_4769 and AMED_7123 and AMED_7644 and AMED_8494 and AMED_5958 and AMED_5311 and AMED_6472 and AMED_6956 and AMED_3445 and AMED_3105 and AMED_7501 and AMED_3682 and AMED_3685 and AMED_2559 and AMED_5353 and AMED_3367 and AMED_7195 and AMED_4767 and AMED_8243 and AMED_6243 and AMED_7197 and AMED_6231 and AMED_6982 and AMED_7236 and AMED_4012 and AMED_4483 and AMED_4181 and AMED_2234 and AMED_0746 and AMED_3284 and AMED_6232 and AMED_4034

150. 8-methyl-trans-non-2-enoyl-ACP:NADP+ oxidoreductase (A-specific) (rxn05420_c0), EC 1.3.1.0
   NADPH + H+ + 8-methyl-trans-non-2-enoyl-ACP => NADP + 8-methyl-nonanoyl-ACP  (cytosol)
   Genes: AMED_9329 and AMED_3058

151. 8-methyl-nonanoyl-ACP:malonyl-[acyl-carrier-protein] C-acyltransferase (decarboxylating) (rxn05421_c0), EC 2.3.1.0
   Malonyl-acyl-carrierprotein- + 8-methyl-nonanoyl-ACP => CO2 + ACP + 10-methyl-3-oxo-undecanoyl-ACP  (cytosol)
   Genes: AMED_4009 and AMED_4044 and AMED_0266 and AMED_2905 and AMED_3498 and AMED_4043 and AMED_7089 and AMED_2101 and AMED_4022 and AMED_4008 and AMED_2099

152. 10-methyl-3-oxo-undecanoyl-ACP:NADP+ oxidoreductase (rxn05422_c0), EC 1.1.1.0
   NADPH + H+ + 10-methyl-3-oxo-undecanoyl-ACP <=> NADP + 10-methyl-3-hydroxy-undecanoyl-ACP  (cytosol)
   Genes: AMED_7144 and AMED_1330 and AMED_3304 and AMED_3818 and AMED_3486 and AMED_2425 and AMED_7857 and AMED_7337 and AMED_3859 and AMED_4042 and AMED_1827 and AMED_3658 and AMED_6969 and AMED_5703 and AMED_3383 and AMED_7163 and AMED_9233 and AMED_3143 and AMED_3815 and AMED_3861 and AMED_4888 and AMED_1436 and AMED_5609 and AMED_3126 and AMED_3471 and AMED_8888 and AMED_1438 and AMED_5618 and AMED_4121 and AMED_3705 and AMED_3006 and AMED_4261 and AMED_7214 and AMED_5426 and AMED_4609 and AMED_9261 and AMED_9133 and AMED_5374 and AMED_0073 and AMED_2025 and AMED_6702 and AMED_7663 and AMED_5430 and AMED_7462 and AMED_0785 and AMED_5114 and AMED_1948 and AMED_5338 and AMED_4017 and AMED_2312 and AMED_5883 and AMED_7683 and AMED_2945 and AMED_7124 and AMED_7177 and AMED_8228 and AMED_3496 and AMED_8113 and AMED_2111 and AMED_6798 and AMED_0211 and AMED_5445 and AMED_5089 and AMED_9069 and AMED_0957 and AMED_2359 and AMED_7138

153. 6-methyl-trans-hept-2-enoyl-ACP:NADP+ oxidoreductase (A-specific) (rxn05416_c0), EC 1.3.1.0
   NADPH + H+ + 6-methyl-trans-hept-2-enoyl-ACP => NADP + 6-methyl-heptanoyl-ACP  (cytosol)
   Genes: AMED_9329 and AMED_3058

154. 6-methyl-heptanoyl-ACP:malonyl-[acyl-carrier-protein] C-acyltransferase (decarboxylating) (rxn05417_c0), EC 2.3.1.0
   Malonyl-acyl-carrierprotein- + 6-methyl-heptanoyl-ACP => CO2 + ACP + 8-methyl-3-oxo-nonanoyl-ACP  (cytosol)
   Genes: AMED_4009 and AMED_4044 and AMED_0266 and AMED_2905 and AMED_3498 and AMED_4043 and AMED_2101 and AMED_4022 and AMED_7089 and AMED_4008 and AMED_2099